One subsystem of KBase model GCF_000960975.1, a genome-scale metabolic model of Martelella endophytica: 11 reactions and 9 genes.
The model file names no subsystems; reactions are grouped by the subsystem or pathway that their identifiers have in BiGG, VMH, KEGG or MetaCyc, so a group may be only a fragment of its pathway.

- NAD + L-Malate <-> NADH + Oxaloacetate + H+ in the cytosol. (S)-malate:NAD+ oxidoreductase (EC 1.1.1.299, 1.1.1.37), encoded by TM49_RS11020.
- H2O + Acetyl-CoA + Oxaloacetate -> CoA + H+ + Citrate in the cytosol. acetyl-CoA:oxaloacetate C-acetyltransferase (thioester-hydrolysing) (EC 2.3.3.1, 2.3.3.16, 2.3.3.3), encoded by TM49_RS14970.
- Citrate <-> H2O + cis-Aconitate in the cytosol. citrate hydro-lyase (cis-aconitate-forming) (EC 4.2.1.3, 4.2.1.4), encoded by TM49_RS00575.
- Isocitrate <-> H2O + cis-Aconitate in the cytosol. isocitrate hydro-lyase (cis-aconitate-forming) (EC 4.2.1.3), encoded by TM49_RS00575.
- ATP + CoA + Succinate <-> ADP + Phosphate + Succinyl-CoA in the cytosol. Succinate:CoA ligase (ADP-forming) (EC 6.2.1.5), encoded by TM49_RS11025 and TM49_RS11030.
- Succinyl-CoA + Dihydrolipoamide <-> CoA + S-Succinyldihydrolipoamide in the cytosol. succinyl-CoA:enzyme N6-(dihydrolipoyl)lysine S-succinyltransferase (EC 2.3.1.61), encoded by TM49_RS11040.
- Lipoamide + 3-Carboxy-1-hydroxypropyl-ThPP <-> TPP + S-Succinyldihydrolipoamide in the cytosol. 3-Carboxy-1-hydroxypropyl-ThPP:lipoamde (EC 1.2.4.2), encoded by TM49_RS11035.
- 2-Oxoglutarate + TPP + H+ -> CO2 + 3-Carboxy-1-hydroxypropyl-ThPP in the cytosol. 2-Oxoglutarate:Thiamin diphosphate 2-oxidoreductase(decarboxylating (EC 1.2.4.2), encoded by TM49_RS11035.
- L-Malate <-> H2O + Fumarate in the cytosol. (S)-malate hydro-lyase (fumarate-forming) (EC 4.2.1.2), encoded by TM49_RS17750.
- NADP + Isocitrate <-> NADPH + H+ + Oxalosuccinate in the cytosol. Isocitrate:NADP+ oxidoreductase (decarboxylating) (EC 1.1.1.42), encoded by TM49_RS14760.
- H+ + Oxalosuccinate -> CO2 + 2-Oxoglutarate in the cytosol. oxalosuccinate carboxy-lyase (2-oxoglutarate-forming) (EC 1.1.1.42, 4.1.1.-), encoded by TM49_RS14760.

Subsystem: Citrate cycle (TCA cycle)